A KEGG organism pathway
Organism: Alcanivorax borkumensis (Prokaryotes > Bacteria > other Gammaproteobacteria > Alcanivorax)
The steps and any description are KEGG's general ones. This genome's genes are matched to them by orthology.

Reaction sequence 1
Step 1: Acetyl-CoA + Oxaloacetate <=> Citrate. Citrate + CoA <=> Acetyl-CoA + H2O + Oxaloacetate (R00351, EC 2.3.3.1, 2.3.3.5). Catalysed by citrate synthase: gltA (ABO_1501); 2-methylcitrate synthase: prpC (ABO_1432).
Step 2: Citrate => Isocitrate. Citrate <=> cis-Aconitate + H2O (R01325, EC 4.2.1.3). Catalysed by aconitate hydratase 2 / 2-methylisocitrate dehydratase: acnB (ABO_1201); aconitate hydratase A / 2-methylisocitrate dehydratase: acnA (ABO_0694). Then: Isocitrate <=> cis-Aconitate + H2O (R01900, EC 4.2.1.3). Catalysed by aconitate hydratase 2 / 2-methylisocitrate dehydratase: acnB; aconitate hydratase A / 2-methylisocitrate dehydratase: acnA. Alternatively: Citrate <=> Isocitrate (R01324, EC 4.2.1.3). Catalysed by aconitate hydratase 2 / 2-methylisocitrate dehydratase: acnB; aconitate hydratase A / 2-methylisocitrate dehydratase: acnA.
Step 3: Isocitrate => 2-Oxoglutarate. Isocitrate + NADP+ <=> Oxalosuccinate + NADPH + H+ (R01899, EC 1.1.1.42). Catalysed by isocitrate dehydrogenase: icd (ABO_1281), icdA (ABO_1282). Then: Oxalosuccinate <=> 2-Oxoglutarate + CO2 (R00268, EC 1.1.1.42). Catalysed by isocitrate dehydrogenase: icd, icdA. Alternatively: Isocitrate + NADP+ <=> 2-Oxoglutarate + CO2 + NADPH + H+ (R00267, EC 1.1.1.42). Catalysed by isocitrate dehydrogenase: icd, icdA. Alternatively: Isocitrate + NAD+ <=> 2-Oxoglutarate + CO2 + NADH + H+ (R00709, EC 1.1.1.41). Catalysed by isocitrate dehydrogenase (NAD+): icd (ABO_0296).
Step 4: 2-Oxoglutarate + Enzyme N6-(lipoyl)lysine => [Dihydrolipoyllysine-residue succinyltransferase] S-succinyldihydrolipoyllysine. 2-Oxoglutarate + Thiamin diphosphate <=> 3-Carboxy-1-hydroxypropyl-ThPP + CO2 (R00621, EC 1.2.4.2). Catalysed by 2-oxoglutarate dehydrogenase E1 component: sucA (ABO_1496). Then: 3-Carboxy-1-hydroxypropyl-ThPP + Enzyme N6-(lipoyl)lysine <=> [Dihydrolipoyllysine-residue succinyltransferase] S-succinyldihydrolipoyllysine + Thiamin diphosphate (R03316, EC 1.2.4.2). Catalysed by 2-oxoglutarate dehydrogenase E1 component: sucA. Alternatively: 2-Oxoglutarate + Enzyme N6-(lipoyl)lysine <=> [Dihydrolipoyllysine-residue succinyltransferase] S-succinyldihydrolipoyllysine + CO2 (R01700, EC 1.2.4.2). Catalysed by 2-oxoglutarate dehydrogenase E1 component: sucA.
Step 5: [Dihydrolipoyllysine-residue succinyltransferase] S-succinyldihydrolipoyllysine => Succinyl-CoA + Enzyme N6-(dihydrolipoyl)lysine. Succinyl-CoA + Enzyme N6-(dihydrolipoyl)lysine <=> CoA + [Dihydrolipoyllysine-residue succinyltransferase] S-succinyldihydrolipoyllysine (R02570, EC 2.3.1.61). Catalysed by 2-oxoglutarate dehydrogenase E2 component (dihydrolipoamide succinyltransferase): sucB (ABO_1495).
Step 6: Enzyme N6-(dihydrolipoyl)lysine => Enzyme N6-(lipoyl)lysine. Enzyme N6-(dihydrolipoyl)lysine + NAD+ <=> Enzyme N6-(lipoyl)lysine + NADH + H+ (R07618, EC 1.8.1.4). Catalysed by dihydrolipoyl dehydrogenase: lpdG (ABO_1494).
Step 7: Succinyl-CoA <=> Succinate. ATP + Succinate + CoA <=> ADP + Orthophosphate + Succinyl-CoA (R00405, EC 6.2.1.5). Catalysed by succinyl-CoA synthetase alpha subunit: sucD (ABO_1492); succinyl-CoA synthetase beta subunit: sucC (ABO_1493).
Step 8: Succinate <=> Fumarate. Quinone + Succinate <=> Hydroquinone + Fumarate (R02164, EC 1.3.5.1). Catalysed by succinate dehydrogenase flavoprotein subunit: sdhA (ABO_1498); succinate dehydrogenase iron-sulfur subunit: sdhB (ABO_1497); succinate dehydrogenase cytochrome b subunit: sdhC (ABO_1500); succinate dehydrogenase membrane anchor subunit: sdhD (ABO_1499).
Step 9: Fumarate <=> (S)-Malate. (S)-Malate <=> Fumarate + H2O (R01082, EC 4.2.1.2). Catalysed by fumarate hydratase, class I: fumA (ABO_1540); fumarate hydratase, class II: ABO_2749.
Step 10: (S)-Malate <=> Oxaloacetate. (S)-Malate + NAD+ <=> Oxaloacetate + NADH + H+ (R00342, EC 1.1.1.37). Catalysed by malate dehydrogenase: mdh (ABO_1248).

Reaction sequence 2
Step 1: Oxaloacetate + Propanoyl-CoA <=> 2-Methylcitrate. 2-Methylcitrate + CoA <=> Propanoyl-CoA + Oxaloacetate + H2O (R00931, EC 2.3.3.5). Catalysed by 2-methylcitrate synthase: prpC.
Step 2: 2-Methylcitrate => 2-Methyl-trans-aconitate. 2-Methylcitrate <=> 2-Methyl-trans-aconitate + H2O (R11263, EC 4.2.1.117). Catalysed by 2-methylcitrate dehydratase (2-methyl-trans-aconitate forming): acna (ABO_1431).
Step 3: 2-Methyl-trans-aconitate <=> (Z)-But-2-ene-1,2,3-tricarboxylate (R11264, EC 5.3.3.-). Catalysed by 2-methylaconitate isomerase: ABO_1430.
Alternative to steps 2-3: 2-Methylcitrate => (Z)-But-2-ene-1,2,3-tricarboxylate. 2-Methylcitrate <=> (Z)-But-2-ene-1,2,3-tricarboxylate + H2O (R04424, EC 4.2.1.79). Catalysed by 2-methylcitrate dehydratase: prpD (ABO_1429).
Step 4: (Z)-But-2-ene-1,2,3-tricarboxylate <=> (2S,3R)-3-Hydroxybutane-1,2,3-tricarboxylate. (2S,3R)-3-Hydroxybutane-1,2,3-tricarboxylate <=> (Z)-But-2-ene-1,2,3-tricarboxylate + H2O (R04425, EC 4.2.1.99). Catalysed by aconitate hydratase 2 / 2-methylisocitrate dehydratase: acnB; aconitate hydratase A / 2-methylisocitrate dehydratase: acnA.
Step 5: (2S,3R)-3-Hydroxybutane-1,2,3-tricarboxylate <=> Succinate. (2S,3R)-3-Hydroxybutane-1,2,3-tricarboxylate <=> Pyruvate + Succinate (R00409, EC 4.1.3.30). Catalysed by isocitrate/methylisocitrate lyase: aceA (ABO_2741); methylisocitrate lyase: prpB (ABO_1433).
Step 6: Succinate <=> Fumarate. Reaction R02164 (sdhA, sdhB, sdhC, sdhD), as in step 8 of reaction sequence 1.
Step 7: Fumarate <=> (S)-Malate. Reaction R01082 (fumA, ABO_2749), as in step 9 of reaction sequence 1.
Step 8: (S)-Malate <=> Oxaloacetate. Reaction R00342 (mdh), as in step 10 of reaction sequence 1.

Reaction sequence 3
Step 1: Glycerone phosphate <=> D-Glyceraldehyde 3-phosphate. D-Glyceraldehyde 3-phosphate <=> Glycerone phosphate (R01015, EC 5.3.1.1). Catalysed by triosephosphate isomerase (TIM): tpiA (ABO_0325).
Step 2: D-Glyceraldehyde 3-phosphate <=> 3-Phospho-D-glyceroyl phosphate. D-Glyceraldehyde 3-phosphate + Orthophosphate + NAD+ <=> 3-Phospho-D-glyceroyl phosphate + NADH + H+ (R01061, EC 1.2.1.12). Catalysed by glyceraldehyde 3-phosphate dehydrogenase (phosphorylating): gapA (ABO_1031), gap (ABO_1776), gap (ABO_2614).
Step 3: 3-Phospho-D-glyceroyl phosphate <=> 3-Phospho-D-glycerate. ATP + 3-Phospho-D-glycerate <=> ADP + 3-Phospho-D-glyceroyl phosphate (R01512, EC 2.7.2.3). Catalysed by phosphoglycerate kinase: pgk (ABO_2613).
Step 4: 3-Phospho-D-glycerate <=> 2-Phospho-D-glycerate. 2-Phospho-D-glycerate <=> 3-Phospho-D-glycerate (R01518, EC 5.4.2.11). Catalysed by 2,3-bisphosphoglycerate-dependent phosphoglycerate mutase: gpm (ABO_1769).
Step 5: 2-Phospho-D-glycerate <=> Phosphoenolpyruvate. 2-Phospho-D-glycerate <=> Phosphoenolpyruvate + H2O (R00658, EC 4.2.1.11). Catalysed by enolase 1/2/3: eno (ABO_1164).
Step 6: Phosphoenolpyruvate => Pyruvate. ATP + Pyruvate <=> ADP + Phosphoenolpyruvate (R00200, EC 2.7.1.40). Catalysed by pyruvate kinase: pykA (ABO_2621).

Reaction sequence 4
Step 1: D-Fructose 6-phosphate + D-Glyceraldehyde 3-phosphate <=> D-Erythrose 4-phosphate + D-Xylulose 5-phosphate (R01067, EC 2.2.1.1). Catalysed by transketolase: tktA (ABO_2615).
Step 2: D-Erythrose 4-phosphate + D-Fructose 6-phosphate <=> Sedoheptulose 7-phosphate + D-Glyceraldehyde 3-phosphate. Sedoheptulose 7-phosphate + D-Glyceraldehyde 3-phosphate <=> D-Erythrose 4-phosphate + D-Fructose 6-phosphate (R08575, EC 2.2.1.2). Catalysed by transaldolase: talB (ABO_1514).
Step 3: Sedoheptulose 7-phosphate + D-Glyceraldehyde 3-phosphate <=> D-Ribose 5-phosphate + D-Xylulose 5-phosphate (R01641, EC 2.2.1.1). Catalysed by transketolase: tktA.
Step 4: D-Xylulose 5-phosphate <=> D-Ribulose 5-phosphate. D-Ribulose 5-phosphate <=> D-Xylulose 5-phosphate (R01529, EC 5.1.3.1). Catalysed by ribulose-phosphate 3-epimerase: rpe (ABO_2042).
Step 5: D-Ribulose 5-phosphate <=> D-Ribose 5-phosphate. D-Ribose 5-phosphate <=> D-Ribulose 5-phosphate (R01056, EC 5.3.1.6). Catalysed by ribose 5-phosphate isomerase A: rpiA (ABO_2606).

Reaction sequence 5
Step 1: Acetyl-CoA + Oxaloacetate <=> Citrate. Reaction R00351 (gltA, prpC), as in step 1 of reaction sequence 1.
Step 2: Citrate => cis-Aconitate. Reaction R01325 (acnB, acnA), as in step 2 of reaction sequence 1.
Step 3: cis-Aconitate => Isocitrate. Reaction R01900 (acnB, acnA), as in step 2 of reaction sequence 1.
Step 4: Isocitrate => Glyoxylate. Isocitrate <=> Succinate + Glyoxylate (R00479, EC 4.1.3.1). Catalysed by isocitrate/methylisocitrate lyase: aceA.
Step 5: Acetyl-CoA + Glyoxylate <=> (S)-Malate. (S)-Malate + CoA <=> Acetyl-CoA + H2O + Glyoxylate (R00472, EC 2.3.3.9). Catalysed by malate synthase: glcB (ABO_1267).
Step 6: (S)-Malate <=> Oxaloacetate. Reaction R00342 (mdh), as in step 10 of reaction sequence 1.

Reaction sequence 6
Step 1: Glycine + Lipoylprotein <=> [Protein]-S8-aminomethyldihydrolipoyllysine + CO2 (R03425, EC 1.4.4.2). Catalysed by glycine cleavage system P protein (glycine dehydrogenase) subunit 1: gcvP-2 (ABO_2592); glycine cleavage system P protein (glycine dehydrogenase) subunit 2: gcvP-1 (ABO_2591).
Step 2: [Protein]-S8-aminomethyldihydrolipoyllysine + Tetrahydrofolate <=> Dihydrolipoylprotein + 5,10-Methylenetetrahydrofolate + Ammonia (R04125, EC 2.1.2.10). Catalysed by glycine cleavage system T protein (aminomethyltransferase): gcvT (ABO_2594).
Step 3: Dihydrolipoylprotein => Lipoylprotein. Dihydrolipoylprotein + NAD+ <=> Lipoylprotein + NADH + H+ (R03815, EC 1.8.1.4). Catalysed by dihydrolipoyl dehydrogenase: lpdG.
Step 4: From the substrate of step 2: Glycine + Tetrahydrofolate => Ammonia + 5,10-Methylenetetrahydrofolate. Glycine + Tetrahydrofolate + NAD+ <=> 5,10-Methylenetetrahydrofolate + Ammonia + CO2 + NADH + H+ (R01221, EC 1.4.1.27). Catalysed by glycine cleavage system P protein (glycine dehydrogenase) subunit 1: gcvP-2; glycine cleavage system P protein (glycine dehydrogenase) subunit 2: gcvP-1; dihydrolipoyl dehydrogenase: lpdG; glycine cleavage system T protein (aminomethyltransferase): gcvT; glycine cleavage system H protein: gcvH (ABO_2593).

Reaction sequence 7
Step 1: 3-Phospho-D-glycerate => 3-Phosphonooxypyruvate. 3-Phospho-D-glycerate + NAD+ <=> 3-Phosphonooxypyruvate + NADH + H+ (R01513, EC 1.1.1.95). Catalysed by D-3-phosphoglycerate dehydrogenase / 2-oxoglutarate reductase: serA (ABO_0068).
Step 2: 3-Phosphonooxypyruvate => O-Phospho-L-serine. O-Phospho-L-serine + 2-Oxoglutarate <=> 3-Phosphonooxypyruvate + L-Glutamate (R04173, EC 2.6.1.52). Catalysed by phosphoserine aminotransferase: serC (ABO_1750).
Step 3: O-Phospho-L-serine => L-Serine. O-Phospho-L-serine + H2O <=> L-Serine + Orthophosphate (R00582, EC 3.1.3.3). Catalysed by phosphoserine phosphatase: serB (ABO_2442); phosphoserine / homoserine phosphotransferase: ABO_1436.

Reaction sequence 8
Step 1: L-Serine => O-Acetyl-L-serine. L-Serine + Acetyl-CoA <=> O-Acetyl-L-serine + CoA (R00586, EC 2.3.1.30). Catalysed by serine O-acetyltransferase: cysE (ABO_0514).
Step 2: O-Acetyl-L-serine + Hydrogen sulfide => L-Cysteine. O-Acetyl-L-serine + Hydrogen sulfide <=> L-Cysteine + Acetate (R00897, EC 2.5.1.47). Catalysed by cysteine synthase: cysK (ABO_1023).

Reaction sequence 9 (genes listed for only part of it)
Step 1: CO2 + D-Ribulose 1,5-bisphosphate => 3-Phospho-D-glycerate. Reaction R00024. No gene is listed for this step.
Step 2: 3-Phospho-D-glycerate <=> 3-Phospho-D-glyceroyl phosphate. Reaction R01512 (pgk), as in step 3 of reaction sequence 3.
Step 3: 3-Phospho-D-glyceroyl phosphate <=> D-Glyceraldehyde 3-phosphate. Reaction R01061 (gapA, gap), as in step 2 of reaction sequence 3.
Step 4: D-Glyceraldehyde 3-phosphate <=> Glycerone phosphate. Reaction R01015 (tpiA), as in step 1 of reaction sequence 3.
Step 5: D-Glyceraldehyde 3-phosphate + Glycerone phosphate <=> D-Fructose 1,6-bisphosphate. D-Fructose 1,6-bisphosphate <=> Glycerone phosphate + D-Glyceraldehyde 3-phosphate (R01068, EC 4.1.2.13). Catalysed by fructose-bisphosphate aldolase, class II: fda (ABO_2612).
Step 6: D-Fructose 1,6-bisphosphate => D-Fructose 6-phosphate. Reaction R00762. No gene is listed for this step.
Step 7: D-Fructose 6-phosphate + D-Glyceraldehyde 3-phosphate <=> D-Erythrose 4-phosphate + D-Xylulose 5-phosphate. Reaction R01067 (tktA), as in step 1 of reaction sequence 4.
Step 8: D-Erythrose 4-phosphate + Glycerone phosphate => Sedoheptulose 1,7-bisphosphate. Sedoheptulose 1,7-bisphosphate <=> Glycerone phosphate + D-Erythrose 4-phosphate (R01829, EC 4.1.2.13). Catalysed by fructose-bisphosphate aldolase, class II: fda.
Step 9: From the product of step 7: D-Erythrose 4-phosphate + D-Fructose 6-phosphate <=> Sedoheptulose 7-phosphate + D-Glyceraldehyde 3-phosphate. Reaction R08575 (talB), as in step 2 of reaction sequence 4.
Step 10: From the product of step 8: Sedoheptulose 1,7-bisphosphate => Sedoheptulose 7-phosphate. Reaction R01845. No gene is listed for this step.
Step 11: Sedoheptulose 7-phosphate + D-Glyceraldehyde 3-phosphate <=> D-Ribose 5-phosphate + D-Xylulose 5-phosphate. Reaction R01641 (tktA), as in step 3 of reaction sequence 4.
Step 12: D-Ribose 5-phosphate <=> D-Ribulose 5-phosphate. Reaction R01056 (rpiA), as in step 5 of reaction sequence 4.
Step 13: From the product of step 11: D-Xylulose 5-phosphate <=> D-Ribulose 5-phosphate. Reaction R01529 (rpe), as in step 4 of reaction sequence 4.
Step 14: D-Ribulose 5-phosphate => D-Ribulose 1,5-bisphosphate. Reaction R01523. No gene is listed for this step.

Reaction sequence 10 (genes listed for only part of it)
Step 1: alpha-D-Glucose => alpha-D-Glucose 6-phosphate. Reaction R01786 or R02189 or R09085. No gene is listed for this step.
Step 2: alpha-D-Glucose 6-phosphate <=> D-Fructose 6-phosphate (R13199, EC 5.3.1.9). Catalysed by glucose-6-phosphate isomerase: pgi (ABO_0936).
Step 3: D-Fructose 6-phosphate => D-Fructose 1,6-bisphosphate. ATP + D-Fructose 6-phosphate <=> ADP + D-Fructose 1,6-bisphosphate (R00756, EC 2.7.1.11). Catalysed by ATP-dependent phosphofructokinase / diphosphate-dependent phosphofructokinase: pfkA (ABO_1989).
Step 4: D-Fructose 1,6-bisphosphate <=> Glycerone phosphate + D-Glyceraldehyde 3-phosphate. Reaction R01068 (fda), as in step 5 of reaction sequence 9.
Step 5: Glycerone phosphate <=> D-Glyceraldehyde 3-phosphate. Reaction R01015 (tpiA), as in step 1 of reaction sequence 3.
Step 6: D-Glyceraldehyde 3-phosphate <=> 3-Phospho-D-glyceroyl phosphate. Reaction R01061 (gapA, gap), as in step 2 of reaction sequence 3.
Step 7: 3-Phospho-D-glyceroyl phosphate <=> 3-Phospho-D-glycerate. Reaction R01512 (pgk), as in step 3 of reaction sequence 3.
Step 8: 3-Phospho-D-glycerate <=> 2-Phospho-D-glycerate. Reaction R01518 (gpm), as in step 4 of reaction sequence 3.
Step 9: 2-Phospho-D-glycerate <=> Phosphoenolpyruvate. Reaction R00658 (eno), as in step 5 of reaction sequence 3.
Step 10: Phosphoenolpyruvate => Pyruvate. Reaction R00200 (pykA), as in step 6 of reaction sequence 3.

Reaction sequence 11 (genes listed for only part of it)
Step 1: Glycine => L-Serine. 5,10-Methylenetetrahydrofolate + Glycine + H2O <=> Tetrahydrofolate + L-Serine (R00945, EC 2.1.2.1). Catalysed by glycine hydroxymethyltransferase: glyA (ABO_2176).
Step 2: L-Serine => Hydroxypyruvate. Reaction R00588. No gene is listed for this step.
Step 3: Hydroxypyruvate => D-Glycerate. D-Glycerate + NAD+ <=> Hydroxypyruvate + NADH + H+ (R01388, EC 1.1.1.29). Catalysed by glycerate dehydrogenase: hprA (ABO_2391).
Step 4: D-Glycerate => 2-Phospho-D-glycerate. Reaction R08572. No gene is listed for this step.
Step 5: 2-Phospho-D-glycerate <=> Phosphoenolpyruvate. Reaction R00658 (eno), as in step 5 of reaction sequence 3.
Step 6: Phosphoenolpyruvate => Oxaloacetate. Orthophosphate + Oxaloacetate <=> H2O + Phosphoenolpyruvate + CO2 (R00345, EC 4.1.1.31). Catalysed by phosphoenolpyruvate carboxylase: ppc (ABO_0680).
Step 7: Oxaloacetate <=> (S)-Malate. Reaction R00342 (mdh), as in step 10 of reaction sequence 1.
Step 8: (S)-Malate => L-Malyl-CoA. Reaction R01256. No gene is listed for this step.
Step 9: L-Malyl-CoA <=> Glyoxylate. Reaction R00473. No gene is listed for this step.
Step 10: Glyoxylate => Glycine. Reaction R00588. No gene is listed for this step.

Further reactions
Acetyl-CoA => Malonyl-CoA. ATP + Acetyl-CoA + HCO3- <=> ADP + Orthophosphate + Malonyl-CoA (R00742, EC 6.4.1.2). Catalysed by acetyl-CoA carboxylase, biotin carboxylase subunit: accC (ABO_2010); acetyl-CoA carboxylase carboxyl transferase subunit alpha: accA (ABO_1159); acetyl-CoA carboxylase carboxyl transferase subunit beta: accD (ABO_1459); acetyl-CoA carboxylase biotin carboxyl carrier protein: accB (ABO_2009).
3-Hydroxypropionyl-CoA => Propenoyl-CoA. 3-Hydroxypropionyl-CoA <=> Propenoyl-CoA + H2O (R03045, EC 4.2.1.17). Catalysed by 3-hydroxyacyl-CoA dehydrogenase / enoyl-CoA hydratase / 3-hydroxybutyryl-CoA epimerase: fadB (ABO_1566); 3-hydroxyacyl-CoA dehydrogenase / enoyl-CoA hydratase / 3-hydroxybutyryl-CoA epimerase / enoyl-CoA isomerase: fadB2 (ABO_1652).
Crotonoyl-CoA <=> (S)-3-Hydroxybutanoyl-CoA. (S)-3-Hydroxybutanoyl-CoA <=> Crotonoyl-CoA + H2O (R03026, EC 4.2.1.17). Catalysed by 3-hydroxyacyl-CoA dehydrogenase / enoyl-CoA hydratase / 3-hydroxybutyryl-CoA epimerase: fadB; 3-hydroxyacyl-CoA dehydrogenase / enoyl-CoA hydratase / 3-hydroxybutyryl-CoA epimerase / enoyl-CoA isomerase: fadB2.
(S)-3-Hydroxybutanoyl-CoA <=> Acetoacetyl-CoA. (S)-3-Hydroxybutanoyl-CoA + NAD+ <=> Acetoacetyl-CoA + NADH + H+ (R01975, EC 1.1.1.35). Catalysed by 3-hydroxyacyl-CoA dehydrogenase / enoyl-CoA hydratase / 3-hydroxybutyryl-CoA epimerase: fadB; 3-hydroxyacyl-CoA dehydrogenase / enoyl-CoA hydratase / 3-hydroxybutyryl-CoA epimerase / enoyl-CoA isomerase: fadB2.
Acetoacetyl-CoA <=> Acetyl-CoA. 2 Acetyl-CoA <=> CoA + Acetoacetyl-CoA (R00238, EC 2.3.1.16, 2.3.1.9). Catalysed by acetyl-CoA C-acetyltransferase: fadA1 (ABO_0253), fadAx (ABO_0648), fadA (ABO_1567), ABO_1712.
Pyruvate => Phosphoenolpyruvate. ATP + Pyruvate + H2O <=> AMP + Phosphoenolpyruvate + Orthophosphate (R00199, EC 2.7.9.2). Catalysed by pyruvate, water dikinase: ppsA (ABO_1427).
Hydrogen peroxide => Oxygen. 2 Hydrogen peroxide <=> Oxygen + 2 H2O (R00009, EC 1.11.1.6). Catalysed by catalase: katA (ABO_1845).
Acetate => Acetyl-CoA. ATP + Acetate + CoA <=> AMP + Diphosphate + Acetyl-CoA (R00235, EC 6.2.1.1). Catalysed by acetyl-CoA synthetase: acsA (ABO_0334).
10-Formyltetrahydrofolate => 5,10-Methenyltetrahydrofolate. 5,10-Methenyltetrahydrofolate + H2O <=> 10-Formyltetrahydrofolate + H+ (R01655, EC 3.5.4.9). Catalysed by methylenetetrahydrofolate dehydrogenase (NADP+) / methenyltetrahydrofolate cyclohydrolase: hmd (ABO_1208).
5,10-Methenyltetrahydrofolate => 5,10-Methylenetetrahydrofolate. 5,10-Methylenetetrahydrofolate + NADP+ <=> 5,10-Methenyltetrahydrofolate + NADPH (R01220, EC 1.5.1.5). Catalysed by methylenetetrahydrofolate dehydrogenase (NADP+) / methenyltetrahydrofolate cyclohydrolase: hmd.
5,10-Methylenetetrahydrofolate => 5-Methyltetrahydrofolate. 5-Methyltetrahydrofolate + NAD+ <=> 5,10-Methylenetetrahydrofolate + NADH + H+ (R07168, EC 1.5.1.54). Catalysed by methylenetetrahydrofolate reductase (NADH): metF (ABO_2619).
3-Oxopropanoate => Acetyl-CoA. 3-Oxopropanoate + CoA + NAD+ <=> Acetyl-CoA + CO2 + NADH + H+ (R00705, EC 1.2.1.18, 1.2.1.27). Catalysed by malonate-semialdehyde dehydrogenase (acetylating) / methylmalonate-semialdehyde dehydrogenase: mmsA (ABO_0020).
3-Oxopropanoate => Acetyl-CoA. 3-Oxopropanoate + CoA + NADP+ <=> Acetyl-CoA + CO2 + NADPH + H+ (R00706, EC 1.2.1.18). Catalysed by malonate-semialdehyde dehydrogenase (acetylating) / methylmalonate-semialdehyde dehydrogenase: mmsA.
Oxaloacetate => Phosphoenolpyruvate. ATP + Oxaloacetate <=> ADP + Phosphoenolpyruvate + CO2 (R00341, EC 4.1.1.49). Catalysed by phosphoenolpyruvate carboxykinase (ATP): pckA (ABO_0275).
(S)-Malate <=> Pyruvate + CO2. (S)-Malate + NADP+ <=> Pyruvate + CO2 + NADPH + H+ (R00216, EC 1.1.1.40). Catalysed by malate dehydrogenase (oxaloacetate-decarboxylating)(NADP+): maeB (ABO_2239).
D-Ribose 5-phosphate <=> 5-Phospho-alpha-D-ribose 1-diphosphate. ATP + D-Ribose 5-phosphate <=> AMP + 5-Phospho-alpha-D-ribose 1-diphosphate (R01049, EC 2.7.6.1). Catalysed by ribose-phosphate pyrophosphokinase: ABO_0518.
Pyruvate => Acetyl-CoA. Pyruvate + CoA + NAD+ <=> Acetyl-CoA + CO2 + NADH + H+ (R00209, EC 1.2.1.104). Catalysed by pyruvate dehydrogenase E1 component: aceE (ABO_0622); dihydrolipoyl dehydrogenase: lpdG; pyruvate dehydrogenase E2 component (dihydrolipoyllysine-residue acetyltransferase): aceF (ABO_0623).
2-Oxoglutarate => Succinyl-CoA. 2-Oxoglutarate + CoA + NAD+ <=> Succinyl-CoA + CO2 + NADH + H+ (R08549, EC 1.2.1.105). Catalysed by 2-oxoglutarate dehydrogenase E1 component: sucA; dihydrolipoyl dehydrogenase: lpdG; 2-oxoglutarate dehydrogenase E2 component (dihydrolipoamide succinyltransferase): sucB.
alpha-D-Glucose 6-phosphate <=> beta-D-Fructose 6-phosphate (R02740, EC 5.3.1.9). Catalysed by glucose-6-phosphate isomerase: pgi.
L-Serine => Ammonia + Pyruvate. L-Serine <=> Pyruvate + Ammonia (R00220, EC 4.3.1.19). Catalysed by threonine dehydratase: ilvA (ABO_2605).
Formaldehyde => Formate. S-Formylglutathione + H2O <=> Formate + Glutathione (R00527, EC 3.1.2.12). Catalysed by S-formylglutathione hydrolase: ABO_0116.
Formaldehyde => Formate. S-(Hydroxymethyl)glutathione + NAD+ <=> S-Formylglutathione + NADH + H+ (R06983, EC 1.1.1.284). Catalysed by S-(hydroxymethyl)glutathione dehydrogenase / alcohol dehydrogenase: adhC (ABO_0117).
Formamide => Formate + Ammonia. Formamide + H2O <=> Formate + Ammonia (R00524, EC 3.5.1.49). Catalysed by formamidase: fmdA (ABO_1978).

This pathway is Carbon metabolism - Alcanivorax borkumensis.
KEGG pathway abo01200
Class: Pathway map

Carbon metabolism is the most basic aspect of life. This map presents an overall view of central carbon metabolism, where the number of carbons is shown for each compound denoted by a circle, excluding a cofactor (CoA, CoM, THF, or THMPT) that is replaced by an asterisk. The map contains carbon utilization pathways of glycolysis (map00010), pentose phosphate pathway (map00030), and citrate cycle (map00020), and six known carbon fixation pathways (map00710 and map00720) as well as some pathways of methane metabolism (map00680). The six carbon fixation pathways are: (1) reductive pentose phosphate cycle (Calvin cycle) in plants and cyanobacteria that perform oxygenic photosynthesis, (2) reductive citrate cycle in photosynthetic green sulfur bacteria and some chemolithoautotrophs, (3) 3-hydroxypropionate bi-cycle in photosynthetic green nonsulfur bacteria, two variants of 4-hydroxybutyrate pathways in Crenarchaeota called (4) hydroxypropionate-hydroxybutyrate cycle and (5) dicarboxylate-hydroxybutyrate cycle, and (6) reductive acetyl-CoA pathway in methanogenic bacteria.

Modules complete in this genome
Serine biosynthesis, glycerate-3P => serine (M00020)
Cysteine biosynthesis, serine => cysteine (M00021)
Citrate cycle, first carbon oxidation, oxaloacetate => 2-oxoglutarate (M00010)
Citrate cycle, second carbon oxidation, 2-oxoglutarate => oxaloacetate (M00011)
Glyoxylate cycle (M00012)
Glycolysis, core module involving three-carbon compounds (M00002)
PRPP biosynthesis, ribose-5P => PRPP (M00005)
Pentose phosphate pathway, non-oxidative phase, fructose-6P => ribose-5P (M00007)
Citrate cycle (TCA cycle, Krebs cycle) (M00009)
Glycine cleavage system (M00621)
CAM (Crassulacean acid metabolism), dark (M00168)
Pyruvate oxidation, pyruvate => acetyl-CoA (M00307)
Methylcitrate cycle (M00982)
